One subsystem of SGB_006 (petemeng/metagenomics-best-practices), a genome-scale metabolic model of an organism or community that the file does not name: 6 reactions and 10 genes.

reaction | equation | compartment | EC | gene rule | PMID
1-(5-phospho-D-ribosyl)-ATP:diphosphate phospho-alpha-D-ribosyl-transferase | ATP + PRPP => PPi + H+ + Phosphoribosyl-ATP | cytosol | 2.4.2.17 | SGB_006__k141_51412_2 | -
Phosphoribosyl-ATP pyrophosphohydrolase | H2O + Phosphoribosyl-ATP => PPi + 2 H+ + Phosphoribosyl-AMP | cytosol | 3.6.1.31 | SGB_006__k141_49558_4 | -
1-(5-phospho-D-ribosyl)-AMP 1,6-hydrolase | H2O + Phosphoribosyl-AMP <=> phosphoribosylformiminoaicar-phosphate | cytosol | 3.5.4.19 | SGB_006__k141_49558_4 | -
N-(5'-Phospho-D-ribosylformimino)-5-amino-1- (5''-phospho-D-ribosyl)-4-imidazolecarboxamide ketol-isomerase | H+ + phosphoribosylformiminoaicar-phosphate <=> phosphoribulosylformimino-AICAR-phosphate | cytosol | 5.3.1.16 | SGB_006__k141_11594_1 or SGB_006__k141_40216_5 or SGB_006__k141_43756_5 or SGB_006__k141_49558_2 or SGB_006__k141_50846_2 | -
Imidazole-glycerol-3-phosphate synthase | 2 H+ + L-Glutamate + AICAR + D-erythro-imidazol-glycerol-phosphate <=> L-Glutamine + phosphoribulosylformimino-AICAR-phosphate | cytosol | 4.3.2.10 | SGB_006__k141_49558_1 and SGB_006__k141_49558_3 | -
L-Histidinol-phosphate phosphohydrolase | H2O + L-histidinol-phosphate => Phosphate + L-Histidinol | cytosol | 3.1.3.15 | SGB_006__k141_24331_3 | -

Subsystem: L-histidine biosynthesis